Cardiolipin Biosynthesis CL(i-12:0/16:0/16:0/a-17:0) (SMP0685781)

Organism: Rattus norvegicus
Category: Metabolite Pathway / Metabolic
Propagated by homology from SMP0235143

Summary
Cardiolipin (CL) is an important component of the inner mitochondrial membrane where it constitutes about 20% of the total lipid composition. It is essential for the optimal function of numerous enzymes that are involved in mitochondrial energy metabolism (Wikipedia). Cardiolipin biosynthesis occurs mainly in the mitochondria, but there also exists an alternative synthesis route for CDP-diacylglycerol that takes place in the endoplasmic reticulum. This second route may supplement this pathway. All membrane-localized enzymes are coloured dark green in the image. First, dihydroxyacetone phosphate (or glycerone phosphate) from glycolysis is used by the cytosolic enzyme glycerol-3-phosphate dehydrogenase [NAD(+)] to synthesize sn-glycerol 3-phosphate. Second, the mitochondrial outer membrane enzyme glycerol-3-phosphate acyltransferase esterifies an acyl-group to the sn-1 position of sn-glycerol 3-phosphate to form 1-acyl-sn-glycerol 3-phosphate (lysophosphatidic acid or LPA). Third, the enzyme 1-acyl-sn-glycerol-3-phosphate acyltransferase converts LPA into phosphatidic acid (PA or 1,2-diacyl-sn-glycerol 3-phosphate) by esterifying an acyl-group to the sn-2 position of the glycerol backbone. PA is then transferred to the inner mitochondrial membrane to continue cardiolipin synthesis. Fourth, magnesium-dependent phosphatidate cytidylyltransferase catalyzes the conversion of PA into CDP-diacylglycerol. Fifth, CDP-diacylglycerol--glycerol-3-phosphate 3-phosphatidyltransferase synthesizes phosphatidylglycerophosphate (PGP). Sixth, phosphatidylglycerophosphatase and protein-tyrosine phosphatase dephosphorylates PGP to form phosphatidylglycerol (PG). Last, cardiolipin synthase catalyzes the synthesis of cardiolipin by transferring a phosphatidyl group from a second CDP-diacylglycerol to PG. It requires a divalent metal cation cofactor.

References
PMID 15057822, PMID 22673903, PMID 15489334, PMID 15632090